Heme synthesis in an organism or community that the file does not name
Subsystem of Tepidimicrobiaceae_MAG_12_testmultiplegenomes (TheMEMOLab/SalmonMicrobialGenomeAtlas_SMGA), a genome-scale metabolic model of an organism or community that the file does not name. It holds 3 reactions.

1. Porphobilinogen Synthase, EC 4.2.1.24
   2 5-Amino-4-oxopentanoate => 2 H2O + H+ + Porphobilinogen  (cytosol)

2. Hydroxymethylbilane Synthase, EC 2.5.1.61, 4.3.1.8
   H2O + 4 Porphobilinogen => Hydroxymethylbilane + 4 Ammonium  (cytosol)

3. Uroporphyrinogen-Iii Synthase, EC 4.2.1.75
   Hydroxymethylbilane => H2O + Uroporphyrinogen III  (cytosol)